# Ribosome - Azotobacter vinelandii CA6
KEGG pathway avd03010
Organism: Azotobacter vinelandii CA6 (Prokaryotes > Bacteria > other Gammaproteobacteria > Azotobacter)
Genes are placed on KEGG's reference pathway by orthology. The organism may not use every step.
Class: Genetic Information Processing > Translation

[Genes]
  rpsA (AvCA6_15870): 30S ribosomal protein S1 [K02945]
  rpsB (AvCA6_38990): 30S ribosomal protein S2 [K02967]
  rpsC (AvCA6_06310): 30S ribosomal protein S3 [K02982]
  rpsD (AvCA6_06490): 30S ribosomal protein S4 [K02986]
  rpsE (AvCA6_06420): 30S ribosomal protein S5 [K02988]
  rpsF (AvCA6_07640): 30S ribosomal protein S6 [K02990]
  rpsG (AvCA6_06200): 30S ribosomal protein S7 [K02992]
  AvCA6_06390: 30S ribosomal protein S8 [K02994]
  rpsI (AvCA6_13050): 30S ribosomal protein S9 [K02996]
  rpsJ (AvCA6_06240): 30S ribosomal protein S10 [K02946]
  AvCA6_06480: 30S ribosomal protein S11 [K02948]
  rpsL (AvCA6_06190): 30S ribosomal protein S12 [K02950]
  rpsM (AvCA6_06470): 30S ribosomal protein S13 [K02952]
  rpsN (AvCA6_06380): 30S ribosomal protein S14 [K02954]
  rpsO (AvCA6_42790): 30S ribosomal protein S15 [K02956]
  rpsP (AvCA6_39560): 30S ribosomal protein S16 [K02959]
  rpsQ (AvCA6_06340): 30S ribosomal protein S17 [K02961]
  rpsR (AvCA6_07650): 30S ribosomal protein S18 [K02963]
  rpsS (AvCA6_06290): 30S ribosomal protein S19 [K02965]
  rpsT (AvCA6_40720): 30S ribosomal protein S20 [K02968]
  rpsU (AvCA6_46980): 30S ribosomal protein S21 [K02970]
  rplA (AvCA6_06130): 50S ribosomal protein L1 [K02863]
  rplB (AvCA6_06280): 50S ribosomal protein L2 [K02886]
  rplC (AvCA6_06250): 50S ribosomal protein L3 [K02906]
  rplD (AvCA6_06260): 50S ribosomal protein L4 [K02926]
  rplE (AvCA6_06370): 50S ribosomal protein L5 [K02931]
  AvCA6_06400: 50S ribosomal protein L6 [K02933]
  rplL (AvCA6_06160): 50S ribosomal protein L7/L12 [K02935]
  rplI (AvCA6_07670): 50S ribosomal protein L9 [K02939]
  rplJ (AvCA6_06150): 50S ribosomal protein L10 [K02864]
  rplK (AvCA6_06120): 50S ribosomal protein L11 [K02867]
  rplM (AvCA6_13040): 50S ribosomal protein L13 [K02871]
  rplN (AvCA6_06350): 50S ribosomal protein L14 [K02874]
  rplO (AvCA6_06440): 50S ribosomal protein L15 [K02876]
  rplP (AvCA6_06320): 50S ribosomal protein L16 [K02878]
  rplQ (AvCA6_06510): 50S ribosomal protein L17 [K02879]
  rplR (AvCA6_06410): 50S ribosomal protein L18 [K02881]
  rplS (AvCA6_39530): 50S ribosomal protein L19 [K02884]
  rplT (AvCA6_20450): 50S ribosomal protein L20 [K02887]
  rplU (AvCA6_40790): 50S ribosomal protein L21 [K02888]
  rplV (AvCA6_06300): 50S ribosomal protein L22 [K02890]
  rplW (AvCA6_06270): 50S ribosomal protein L23 [K02892]
  rplX (AvCA6_06360): 50S ribosomal protein L24 [K02895]
  AvCA6_41530: 50S ribosomal protein L25/general stress protein Ctc [K02897]
  rpmA (AvCA6_40780): 50S ribosomal protein L27 [K02899]
  rpmB (AvCA6_48050): 50S ribosomal protein L28 [K02902]
  rpmC (AvCA6_06330): 50S ribosomal protein L29 [K02904]
  rpmD (AvCA6_06430): 50S ribosomal protein L30 [K02907]
  rpmE (AvCA6_45340): ribosomal protein L31 [K02909]
  rpmF (AvCA6_14890): 50S ribosomal protein L32 [K02911]
  rpmG (AvCA6_48040): 50S ribosomal protein L33 [K02913]
  rpmH (AvCA6_52480): 50S ribosomal protein L34 [K02914]
  rpmI (AvCA6_20440): 50S ribosomal protein L35 [K02916]
  rpmJ (AvCA6_06460): 50S ribosomal protein L36 [K02919]
  AvCA6_55000: 16S ribosomal RNA [K01977]
  AvCA6_55030: 16S ribosomal RNA [K01977]
  AvCA6_55060: 16S ribosomal RNA [K01977]
  AvCA6_55110: 16S ribosomal RNA [K01977]
  AvCA6_55170: 16S ribosomal RNA [K01977]
  AvCA6_55140: 16S ribosomal RNA [K01977]
  AvCA6_55010: 23S ribosomal RNA [K01980]
  AvCA6_55100: 23S ribosomal RNA [K01980]
  AvCA6_55040: 23S ribosomal RNA [K01980]
  AvCA6_55130: 23S ribosomal RNA [K01980]
  AvCA6_55160: 23S ribosomal RNA [K01980]
  AvCA6_55070: 23S ribosomal RNA [K01980]
  AvCA6_55020: 5S ribosomal RNA [K01985]
  AvCA6_55120: 5S ribosomal RNA [K01985]
  AvCA6_55150: 5S ribosomal RNA [K01985]
  AvCA6_55080: 5S ribosomal RNA [K01985]
  AvCA6_55050: 5S ribosomal RNA [K01985]
  AvCA6_55090: 5S ribosomal RNA [K01985]
